Path2Models BMID000000141717: D-Glutamine and D-glutamate metabolism
Organism: Flavobacterium branchiophilum (strain FL-15)
6 reactions and 20 genes.
The model assigns no subsystems; reactions are grouped by the KEGG pathway of their KEGG reaction, so a group may be only a fragment of its pathway. Arrows are two-way because the pipeline did not curate directions.

1. UDP-N-acetylmuramoyl-L-alanine:D-glutamate ligase(ADP-forming) (MNXR5205_i), EC 6.3.2.9
   H(+) + ADP + phosphate + UDP-N-acetylmuramoyl-L-alanyl-D-glutamate(4-) ⇌ UDP-N-acetylmuramoyl-L-alaninate(3-) + ATP + D-glutamate  (intracellular)
   Genes: FBFL15_0710 or MetaCyc_GHGD_710_MONOMER
   KEGG R02783

2. glutamate racemase (MNXR31606_i), EC 5.1.1.3
   L-glutamate ⇌ D-glutamate  (intracellular)
   Genes: FBFL15_2223 or MetaCyc_GHGD_2223_MONOMER
   KEGG R00260

3. UDP-N-acetylmuramate:L-alanine ligase (ADP-forming) (MNXR55986_i), EC 6.3.2.8
   H(+) + UDP-N-acetylmuramoyl-L-alaninate(3-) + ADP + phosphate ⇌ ATP + L-alanine zwitterion + UDP-N-acetyl-alpha-D-muramate  (intracellular)
   Genes: FBFL15_0713 or MetaCyc_GHGD_713_MONOMER
   KEGG R03193

4. L-Glutamine amidohydrolase (MNXR32746_i), EC 1.4.1.13, 1.4.7.1, 3.5.1.2, 3.5.1.38, 4.3.3.6, 6.3.5.4, 6.3.5.5
   H2O + L-glutamine zwitterion ⇌ NH4(+) + L-glutamate  (intracellular)
   Genes: FBFL15_1429 or MetaCyc_GHGD_851_MONOMER or MetaCyc_GHGD_890_MONOMER or MetaCyc_GHGD_1042_MONOMER or MetaCyc_GHGD_1430_MONOMER or MetaCyc_GHGD_1969_MONOMER or MetaCyc_GHGD_1970_MONOMER or MetaCyc_GHGD_2483_MONOMER or MetaCyc_GHGD_2543_MONOMER
   KEGG R00256

5. L-Glutamate:NADP+ oxidoreductase (deaminating) (MNXR33333_i), EC 1.4.1.13, 1.4.1.2, 1.4.1.3, 1.4.1.4
   H2O + NADP(+) + L-glutamate ⇌ H(+) + NH4(+) + 2-oxoglutarate + NADPH  (intracellular)
   Genes: FBFL15_2756 or FBFL15_0639 or FBFL15_1891 or FBFL15_1969 or MetaCyc_GHGD_1969_MONOMER or MetaCyc_GHGD_1970_MONOMER or MetaCyc_GHGD_2756_MONOMER
   KEGG R00248

6. L-glutamate:NAD+ oxidoreductase (deaminating) (MNXR32818_i), EC 1.4.1.2, 1.4.1.3, 1.4.1.4
   H2O + NAD(+) + L-glutamate ⇌ H(+) + NADH(2-) + NH4(+) + 2-oxoglutarate  (intracellular)
   Genes: FBFL15_2756 or FBFL15_0639 or FBFL15_1891 or FBFL15_1969
   KEGG R00243

Genes: FBFL15_2756, FBFL15_0639, FBFL15_1891, FBFL15_1969, MetaCyc_GHGD_1969_MONOMER, MetaCyc_GHGD_1970_MONOMER, MetaCyc_GHGD_2756_MONOMER, FBFL15_0713, MetaCyc_GHGD_713_MONOMER, FBFL15_0710, MetaCyc_GHGD_710_MONOMER, FBFL15_2223, MetaCyc_GHGD_2223_MONOMER, FBFL15_1429, MetaCyc_GHGD_851_MONOMER, MetaCyc_GHGD_890_MONOMER, MetaCyc_GHGD_1042_MONOMER, MetaCyc_GHGD_1430_MONOMER, MetaCyc_GHGD_2483_MONOMER, MetaCyc_GHGD_2543_MONOMER